Linoleate metabolism in Homo sapiens
Subsystem of ecModel_batch (SysBioChalmers/EnzymeConstrained_humanModels), a genome-scale metabolic model of Homo sapiens. It holds 70 reactions and 13 genes.

reaction | equation | compartment | EC | gene rule | PMID
arm_HMR_2455: (arm) | H+ + linoleate + NADPH + O2 → pmet_HMR_2455 | cytosol | - | CYP2J2 or CYP2U1 or CYP2S1 or CYP4F11 | -
HMR_2455No1: (No1) | pmet_HMR_2455 [cytosol] + 2.1786e-05 prot_P51589 [extracellular] → 9(10)-EpOME [cytosol] + H2O [cytosol] + NADP+ [cytosol] | several | - | CYP2J2 | -
arm_HMR_2459: (arm) | 9(10)-EpOME + H2O → pmet_HMR_2459 | cytosol | - | EPHX2 or EPHX1 | -
HMR_2459No1: (No1) | pmet_HMR_2459 [cytosol] + 5.5556e-05 prot_P34913 [extracellular] → 9,10-hydroxyoctadec-12(Z)-enoate [cytosol] | several | - | EPHX2 | -
arm_HMR_2459_REV: (reversible) (arm) | 9,10-hydroxyoctadec-12(Z)-enoate → pmet_HMR_2459_REV | cytosol | - | EPHX2 or EPHX1 | -
HMR_2459_REVNo1: (reversible) (No1) | 5.5556e-05 prot_P34913 [extracellular] + pmet_HMR_2459_REV [cytosol] → 9(10)-EpOME [cytosol] + H2O [cytosol] | several | - | EPHX2 | -
HMR_2459_REVNo2: (reversible) (No2) | 0.00020745 prot_P07099 [extracellular] + pmet_HMR_2459_REV [cytosol] → 9(10)-EpOME [cytosol] + H2O [cytosol] | several | - | EPHX1 | -
HMR_2463_REVNo1: (reversible) (No1) | 9,10-hydroxyoctadec-12(Z)-enoate [cytosol] + UDP-glucuronate [cytosol] + 1.9399e-07 prot_P16662 [extracellular] → 10-hydroxy-octadec-(12Z)-enoate-9-beta-D-glucuronide [cytosol] + H+ [cytosol] + UDP [cytosol] | several | - | UGT2B7 | -
HMR_2463No1: (No1) | 10-hydroxy-octadec-(12Z)-enoate-9-beta-D-glucuronide [cytosol] + H+ [cytosol] + UDP [cytosol] + 1.9399e-07 prot_P16662 [extracellular] → 9,10-hydroxyoctadec-12(Z)-enoate [cytosol] + UDP-glucuronate [cytosol] | several | - | UGT2B7 | -
HMR_2467No1: (No1) | 12,13-hydroxyoctadec-9(z)-enoate [cytosol] + UDP-glucuronate [cytosol] + 1.9399e-07 prot_P16662 [extracellular] → 12-hydroxy-13-O-D-glucuronoside-octadec-(9Z)-enoate [cytosol] + H+ [cytosol] + UDP [cytosol] | several | - | UGT2B7 | -
HMR_2467_REVNo1: (reversible) (No1) | 12-hydroxy-13-O-D-glucuronoside-octadec-(9Z)-enoate [cytosol] + H+ [cytosol] + UDP [cytosol] + 1.9399e-07 prot_P16662 [extracellular] → 12,13-hydroxyoctadec-9(z)-enoate [cytosol] + UDP-glucuronate [cytosol] | several | - | UGT2B7 | -
HMR_2469No1: (No1) | 12,13-hydroxyoctadec-9(z)-enoate [cytosol] + UDP-glucuronate [cytosol] + 1.9399e-07 prot_P16662 [extracellular] → 12-O-D-glucuronoside-13-hydroxyoctadec-(9Z)-enoate [cytosol] + H+ [cytosol] + UDP [cytosol] | several | - | UGT2B7 | -
HMR_2469_REVNo1: (reversible) (No1) | 12-O-D-glucuronoside-13-hydroxyoctadec-(9Z)-enoate [cytosol] + H+ [cytosol] + UDP [cytosol] + 1.9399e-07 prot_P16662 [extracellular] → 12,13-hydroxyoctadec-9(z)-enoate [cytosol] + UDP-glucuronate [cytosol] | several | - | UGT2B7 | -
arm_HMR_2465_REV: (reversible) (arm) | 12,13-hydroxyoctadec-9(z)-enoate → pmet_HMR_2465_REV | cytosol | - | EPHX2 or EPHX1 | -
HMR_2465_REVNo1: (reversible) (No1) | 5.5556e-05 prot_P34913 [extracellular] + pmet_HMR_2465_REV [cytosol] → 12(13)-EpOME [cytosol] + H2O [cytosol] | several | - | EPHX2 | -
arm_HMR_2465: (arm) | 12(13)-EpOME + H2O → pmet_HMR_2465 | cytosol | - | EPHX2 or EPHX1 | -
HMR_2465No1: (No1) | 5.5556e-05 prot_P34913 [extracellular] + pmet_HMR_2465 [cytosol] → 12,13-hydroxyoctadec-9(z)-enoate [cytosol] | several | - | EPHX2 | -
HMR_2465No2: (No2) | 0.00020745 prot_P07099 [extracellular] + pmet_HMR_2465 [cytosol] → 12,13-hydroxyoctadec-9(z)-enoate [cytosol] | several | - | EPHX1 | -
HMR_2465_REVNo2: (reversible) (No2) | 0.00020745 prot_P07099 [extracellular] + pmet_HMR_2465_REV [cytosol] → 12(13)-EpOME [cytosol] + H2O [cytosol] | several | - | EPHX1 | -
HMR_2459No2: (No2) | pmet_HMR_2459 [cytosol] + 0.00020745 prot_P07099 [extracellular] → 9,10-hydroxyoctadec-12(Z)-enoate [cytosol] | several | - | EPHX1 | -
HMR_2455No2: (No2) | pmet_HMR_2455 [cytosol] + 2.1786e-05 prot_Q7Z449 [extracellular] → 9(10)-EpOME [cytosol] + H2O [cytosol] + NADP+ [cytosol] | several | - | CYP2U1 | -
HMR_2455No3: (No3) | pmet_HMR_2455 [cytosol] + 2.1786e-05 prot_Q96SQ9 [extracellular] → 9(10)-EpOME [cytosol] + H2O [cytosol] + NADP+ [cytosol] | several | - | CYP2S1 | -
HMR_2455No4: (No4) | pmet_HMR_2455 [cytosol] + 0.0006065 prot_Q9HBI6 [extracellular] → 9(10)-EpOME [cytosol] + H2O [cytosol] + NADP+ [cytosol] | several | - | CYP4F11 | -
arm_HMR_2456: (arm) | H+ + linoleate + NADPH + O2 → pmet_HMR_2456 | endoplasmic reticulum | - | CYP2J2 or CYP2U1 or CYP2S1 or CYP4F11 | -
HMR_2456No1: (No1) | 2.1786e-05 prot_P51589 [extracellular] + pmet_HMR_2456 [endoplasmic reticulum] → 9(10)-EpOME [endoplasmic reticulum] + H2O [endoplasmic reticulum] + NADP+ [endoplasmic reticulum] | several | - | CYP2J2 | -
arm_HMR_2460: (arm) | 9(10)-EpOME + H2O → pmet_HMR_2460 | endoplasmic reticulum | - | EPHX2 or EPHX1 | -
HMR_2460No1: (No1) | 5.5556e-05 prot_P34913 [extracellular] + pmet_HMR_2460 [endoplasmic reticulum] → 9,10-hydroxyoctadec-12(Z)-enoate [endoplasmic reticulum] | several | - | EPHX2 | -
HMR_2464No1: (No1) | 9,10-hydroxyoctadec-12(Z)-enoate [endoplasmic reticulum] + UDP-glucuronate [endoplasmic reticulum] + 1.9399e-07 prot_P16662 [extracellular] → 10-hydroxy-octadec-(12Z)-enoate-9-beta-D-glucuronide [endoplasmic reticulum] + H+ [endoplasmic reticulum] + UDP [endoplasmic reticulum] | several | - | UGT2B7 | -
arm_HMR_2460_REV: (reversible) (arm) | 9,10-hydroxyoctadec-12(Z)-enoate → pmet_HMR_2460_REV | endoplasmic reticulum | - | EPHX2 or EPHX1 | -
HMR_2460_REVNo1: (reversible) (No1) | 5.5556e-05 prot_P34913 [extracellular] + pmet_HMR_2460_REV [endoplasmic reticulum] → 9(10)-EpOME [endoplasmic reticulum] + H2O [endoplasmic reticulum] | several | - | EPHX2 | -
HMR_2460_REVNo2: (reversible) (No2) | 0.00020745 prot_P07099 [extracellular] + pmet_HMR_2460_REV [endoplasmic reticulum] → 9(10)-EpOME [endoplasmic reticulum] + H2O [endoplasmic reticulum] | several | - | EPHX1 | -
HMR_2460No2: (No2) | 0.00020745 prot_P07099 [extracellular] + pmet_HMR_2460 [endoplasmic reticulum] → 9,10-hydroxyoctadec-12(Z)-enoate [endoplasmic reticulum] | several | - | EPHX1 | -
HMR_2456No2: (No2) | 2.1786e-05 prot_Q7Z449 [extracellular] + pmet_HMR_2456 [endoplasmic reticulum] → 9(10)-EpOME [endoplasmic reticulum] + H2O [endoplasmic reticulum] + NADP+ [endoplasmic reticulum] | several | - | CYP2U1 | -
HMR_2456No3: (No3) | 2.1786e-05 prot_Q96SQ9 [extracellular] + pmet_HMR_2456 [endoplasmic reticulum] → 9(10)-EpOME [endoplasmic reticulum] + H2O [endoplasmic reticulum] + NADP+ [endoplasmic reticulum] | several | - | CYP2S1 | -
HMR_2456No4: (No4) | 0.0006065 prot_Q9HBI6 [extracellular] + pmet_HMR_2456 [endoplasmic reticulum] → 9(10)-EpOME [endoplasmic reticulum] + H2O [endoplasmic reticulum] + NADP+ [endoplasmic reticulum] | several | - | CYP4F11 | -
arm_HMR_2457: (arm) | H+ + linoleate + NADPH + O2 → pmet_HMR_2457 | cytosol | - | CYP2J2 or CYP2U1 or CYP2S1 or CYP4F11 | -
HMR_2457No1: (No1) | 2.1786e-05 prot_P51589 [extracellular] + pmet_HMR_2457 [cytosol] → 12(13)-EpOME [cytosol] + H2O [cytosol] + NADP+ [cytosol] | several | - | CYP2J2 | -
HMR_2457No2: (No2) | 2.1786e-05 prot_Q7Z449 [extracellular] + pmet_HMR_2457 [cytosol] → 12(13)-EpOME [cytosol] + H2O [cytosol] + NADP+ [cytosol] | several | - | CYP2U1 | -
HMR_2457No3: (No3) | 2.1786e-05 prot_Q96SQ9 [extracellular] + pmet_HMR_2457 [cytosol] → 12(13)-EpOME [cytosol] + H2O [cytosol] + NADP+ [cytosol] | several | - | CYP2S1 | -
HMR_2457No4: (No4) | 0.0006065 prot_Q9HBI6 [extracellular] + pmet_HMR_2457 [cytosol] → 12(13)-EpOME [cytosol] + H2O [cytosol] + NADP+ [cytosol] | several | - | CYP4F11 | -
arm_HMR_2458: (arm) | H+ + linoleate + NADPH + O2 → pmet_HMR_2458 | endoplasmic reticulum | - | CYP2J2 or CYP2U1 or CYP2S1 or CYP4F11 | -
HMR_2458No1: (No1) | 2.1786e-05 prot_P51589 [extracellular] + pmet_HMR_2458 [endoplasmic reticulum] → 12(13)-EpOME [endoplasmic reticulum] + H2O [endoplasmic reticulum] + NADP+ [endoplasmic reticulum] | several | - | CYP2J2 | -
arm_HMR_2466: (arm) | 12(13)-EpOME + H2O → pmet_HMR_2466 | endoplasmic reticulum | - | EPHX2 or EPHX1 | -
HMR_2466No1: (No1) | 5.5556e-05 prot_P34913 [extracellular] + pmet_HMR_2466 [endoplasmic reticulum] → 12,13-hydroxyoctadec-9(z)-enoate [endoplasmic reticulum] | several | - | EPHX2 | -
HMR_2468No1: (No1) | 12,13-hydroxyoctadec-9(z)-enoate [endoplasmic reticulum] + UDP-glucuronate [endoplasmic reticulum] + 1.9399e-07 prot_P16662 [extracellular] → 12-hydroxy-13-O-D-glucuronoside-octadec-(9Z)-enoate [endoplasmic reticulum] + H+ [endoplasmic reticulum] + UDP [endoplasmic reticulum] | several | - | UGT2B7 | -
HMR_2470No1: (No1) | 12,13-hydroxyoctadec-9(z)-enoate [endoplasmic reticulum] + UDP-glucuronate [endoplasmic reticulum] + 1.9399e-07 prot_P16662 [extracellular] → 12-O-D-glucuronoside-13-hydroxyoctadec-(9Z)-enoate [endoplasmic reticulum] + H+ [endoplasmic reticulum] + UDP [endoplasmic reticulum] | several | - | UGT2B7 | -
arm_HMR_2466_REV: (reversible) (arm) | 12,13-hydroxyoctadec-9(z)-enoate → pmet_HMR_2466_REV | endoplasmic reticulum | - | EPHX2 or EPHX1 | -
HMR_2466_REVNo1: (reversible) (No1) | 5.5556e-05 prot_P34913 [extracellular] + pmet_HMR_2466_REV [endoplasmic reticulum] → 12(13)-EpOME [endoplasmic reticulum] + H2O [endoplasmic reticulum] | several | - | EPHX2 | -
HMR_2466_REVNo2: (reversible) (No2) | 0.00020745 prot_P07099 [extracellular] + pmet_HMR_2466_REV [endoplasmic reticulum] → 12(13)-EpOME [endoplasmic reticulum] + H2O [endoplasmic reticulum] | several | - | EPHX1 | -
HMR_2466No2: (No2) | 0.00020745 prot_P07099 [extracellular] + pmet_HMR_2466 [endoplasmic reticulum] → 12,13-hydroxyoctadec-9(z)-enoate [endoplasmic reticulum] | several | - | EPHX1 | -
HMR_2458No2: (No2) | 2.1786e-05 prot_Q7Z449 [extracellular] + pmet_HMR_2458 [endoplasmic reticulum] → 12(13)-EpOME [endoplasmic reticulum] + H2O [endoplasmic reticulum] + NADP+ [endoplasmic reticulum] | several | - | CYP2U1 | -
HMR_2458No3: (No3) | 2.1786e-05 prot_Q96SQ9 [extracellular] + pmet_HMR_2458 [endoplasmic reticulum] → 12(13)-EpOME [endoplasmic reticulum] + H2O [endoplasmic reticulum] + NADP+ [endoplasmic reticulum] | several | - | CYP2S1 | -
HMR_2458No4: (No4) | 0.0006065 prot_Q9HBI6 [extracellular] + pmet_HMR_2458 [endoplasmic reticulum] → 12(13)-EpOME [endoplasmic reticulum] + H2O [endoplasmic reticulum] + NADP+ [endoplasmic reticulum] | several | - | CYP4F11 | -
HMR_2442 | 13(S)-HPODE + H2O → 4-hydroperoxy-2-nonenal + nonanoic acid | cytosol | - | - | -
HMR_2453 | 4-hydroperoxy-2-nonenal → 4-oxo-2-nonenal + H2O | cytosol | - | - | -
HMR_2451_REV: (reversible) | 4-oxo-2-nonenal + azelaic acid + 3 H+ → 1-hydroperoxy-8-carboxyoctyl-3,4-epoxynon-(2E)-enyl-ether | cytosol | - | - | -
HMR_2451 | 1-hydroperoxy-8-carboxyoctyl-3,4-epoxynon-(2E)-enyl-ether → 4-oxo-2-nonenal + azelaic acid + 3 H+ | cytosol | - | - | -
HMR_2453_REV: (reversible) | 4-oxo-2-nonenal + H2O → 4-hydroperoxy-2-nonenal | cytosol | - | - | -
HMR_2442_REV: (reversible) | 4-hydroperoxy-2-nonenal + nonanoic acid → 13(S)-HPODE + H2O | cytosol | - | - | -
arm_HMR_2441: (arm) | 13(S)-HPODE + H+ + NADPH → pmet_HMR_2441 | cytosol | - | GPX7 or PRDX6 or GPX8 or GPX4 or GPX3 or GPX1 | -
HMR_2441No1: (No1) | 4.1459e-07 prot_Q96SL4 [extracellular] + pmet_HMR_2441 [cytosol] → 13(S)-HODE [cytosol] + H2O [cytosol] + NADP+ [cytosol] | several | - | GPX7 | -
HMR_2441No2: (No2) | 1.3275e-08 prot_P30041 [extracellular] + pmet_HMR_2441 [cytosol] → 13(S)-HODE [cytosol] + H2O [cytosol] + NADP+ [cytosol] | several | - | PRDX6 | -
HMR_2441No3: (No3) | 4.1459e-07 prot_Q8TED1 [extracellular] + pmet_HMR_2441 [cytosol] → 13(S)-HODE [cytosol] + H2O [cytosol] + NADP+ [cytosol] | several | - | GPX8 | -
HMR_2441No4: (No4) | 3.0525e-06 prot_P36969 [extracellular] + pmet_HMR_2441 [cytosol] → 13(S)-HODE [cytosol] + H2O [cytosol] + NADP+ [cytosol] | several | - | GPX4 | -
HMR_2441No5: (No5) | 4.1459e-07 prot_P22352 [extracellular] + pmet_HMR_2441 [cytosol] → 13(S)-HODE [cytosol] + H2O [cytosol] + NADP+ [cytosol] | several | - | GPX3 | -
HMR_2441No6: (No6) | 4.1459e-07 prot_P07203 [extracellular] + pmet_HMR_2441 [cytosol] → 13(S)-HODE [cytosol] + H2O [cytosol] + NADP+ [cytosol] | several | - | GPX1 | -
HMR_2452_REV: (reversible) | 3,4-epoxynonanal + azelaic acid + H+ → 1-hydroperoxy-8-carboxyoctyl-3,4-epoxynon-(2E)-enyl-ether | cytosol | - | - | -
HMR_2452 | 1-hydroperoxy-8-carboxyoctyl-3,4-epoxynon-(2E)-enyl-ether → 3,4-epoxynonanal + azelaic acid + H+ | cytosol | - | - | -
HMR_2454 | 3,4-epoxynonanal → 4-hydroxy-2-nonenal | cytosol | - | - | -
HMR_2454_REV: (reversible) | 4-hydroxy-2-nonenal → 3,4-epoxynonanal | cytosol | - | - | -